Gut microbiome atlas model msp_1603c: Tropane, piperidine and pyridine alkaloid biosynthesis
Organism: Atopobium parvulum 2 (metagenomic species pangenome msp_1603c)
3 reactions.
The model file names no subsystems; reactions are grouped by the subsystem or pathway that their identifiers have in BiGG, VMH, KEGG or MetaCyc, so a group may be only a fragment of its pathway.

reaction | equation | compartment | EC | gene rule | PMID
L-Lysine:NAD+ 6-oxidoreductase (deaminating) | NADH + NH3 + H+ + Allysine -> H2O + NAD + L-Lysine | cytosol | 1.4.1.18 | - | -
L-Lysine:NAD+ 6-oxidoreductase (deaminating) | H2O + NAD + L-Lysine <-> NADH + NH3 + H+ + 2-Aminoadipate 6-semialdehyde | cytosol | 1.4.1.18 | - | -
2-Aminoadipate 6-semialdehyde | 2-Aminoadipate 6-semialdehyde -> H2O + H+ + delta1-Piperideine-6-L-carboxylate | cytosol | 1.4.1.18 | - | -